Fructose and mannose metabolism - Leifsonia xyli subsp. cynodontis DSM 46306
KEGG pathway lxy00051
Organism: Leifsonia xyli subsp. cynodontis DSM 46306 (Prokaryotes > Bacteria > Actinomycetota > Leifsonia)
Projected from a reference pathway through KEGG orthologs, so not all of it need apply to this organism.
Class: Metabolism > Carbohydrate metabolism

## GDP-Man biosynthesis, Fru-6P => GDP-Man (module M01000, complete in this genome)
1. D-Fructose 6-phosphate <=> D-Mannose 6-phosphate. D-Mannose 6-phosphate <=> D-Fructose 6-phosphate (R00772, EC 5.3.1.8). Catalysed by mannose-6-phosphate isomerase: O159_06330.
2. D-Mannose 6-phosphate <=> D-Mannose 1-phosphate (R01818, EC 5.4.2.8). Catalysed by phosphomannomutase: O159_04760, O159_22540.
3. D-Mannose 1-phosphate => GDP-mannose. GTP + D-Mannose 1-phosphate <=> Diphosphate + GDP-mannose (R00885, EC 2.7.7.13). Catalysed by mannose-1-phosphate guanylyltransferase: O159_04640.

## Further reactions
  D-Fructose => D-Fructose 6-phosphate. ATP + D-Fructose <=> ADP + D-Fructose 6-phosphate (R00760, EC 2.7.1.4). Catalysed by fructokinase: O159_02580.
  D-Fructose 6-phosphate => D-Fructose 1,6-bisphosphate. ATP + D-Fructose 6-phosphate <=> ADP + D-Fructose 1,6-bisphosphate (R00756, EC 2.7.1.11). Catalysed by ATP-dependent phosphofructokinase / diphosphate-dependent phosphofructokinase: O159_08050.
  D-Fructose 1,6-bisphosphate => D-Fructose 6-phosphate. D-Fructose 1,6-bisphosphate + H2O <=> D-Fructose 6-phosphate + Orthophosphate (R00762, EC 3.1.3.11). Catalysed by fructose-1,6-bisphosphatase II: O159_19150.
  D-Fructose 6-phosphate <=> D-Fructose 1,6-bisphosphate. Diphosphate + D-Fructose 6-phosphate <=> Orthophosphate + D-Fructose 1,6-bisphosphate (R00764, EC 2.7.1.90). Catalysed by ATP-dependent phosphofructokinase / diphosphate-dependent phosphofructokinase: O159_08050.
  D-Fructose 1,6-bisphosphate <=> D-Glyceraldehyde 3-phosphate. D-Fructose 1,6-bisphosphate <=> Glycerone phosphate + D-Glyceraldehyde 3-phosphate (R01068, EC 4.1.2.13). Catalysed by fructose-bisphosphate aldolase, class II: O159_05910, O159_19160.
  D-Glyceraldehyde 3-phosphate <=> Glycerone phosphate (R01015, EC 5.3.1.1). Catalysed by triosephosphate isomerase (TIM): O159_12660.
  D-Fructose 1-phosphate <=> Glycerone phosphate + D-Glyceraldehyde (R02568, EC 4.1.2.13). Catalysed by fructose-bisphosphate aldolase, class II: O159_05910, O159_19160.
  D-Fructose 1-phosphate => D-Fructose 1,6-bisphosphate. ATP + D-Fructose 1-phosphate <=> ADP + D-Fructose 1,6-bisphosphate (R13203, EC 2.7.1.56). Catalysed by 1-phosphofructokinase: O159_20620.
  1,4-beta-D-Mannan => D-Mannose. 1,4-beta-D-Mannan + (n-1) H2O <=> n D-Mannose (R01332, EC 3.2.1.78). Catalysed by mannan endo-1,4-beta-mannosidase: O159_27910.
  alpha-D-Glucose <=> D-Fructose (R00878, EC 5.3.1.5). Catalysed by xylose isomerase: O159_24110.
  D-Allose 6-phosphate <=> D-Allulose 6-phosphate (R09030, EC 5.3.1.6). Catalysed by ribose 5-phosphate isomerase B: O159_15410.
  D-Mannitol 1-phosphate <=> D-Fructose 6-phosphate. D-Mannitol 1-phosphate + NAD+ <=> D-Fructose 6-phosphate + NADH + H+ (R00758, EC 1.1.1.17). Catalysed by mannitol-1-phosphate 5-dehydrogenase: O159_00850.
  Mannitol <=> D-Fructose. Mannitol + NAD+ <=> D-Fructose + NADH + H+ (R00868, EC 1.1.1.67). Catalysed by mannitol 2-dehydrogenase: O159_19860.
  D-Mannitol 1-phosphate <=> Mannitol. D-Mannitol 1-phosphate + H2O <=> Mannitol + Orthophosphate (R02167, EC 3.1.3.22). Catalysed by mannitol-1-/sugar-/sorbitol-6-phosphatase: O159_25420.
  Mannitol => D-Mannitol 1-phosphate. Protein N(pi)-phospho-L-histidine + Mannitol <=> Protein histidine + D-Mannitol 1-phosphate (R02704, EC 2.7.1.197). Catalysed by mannitol PTS system EIIA component: O159_00860; mannitol PTS system EIICBA or EIICB component: O159_00870.

## Modules complete in this genome
  GDP-Man biosynthesis, Fru-6P => GDP-Man (M01000)
